A KEGG organism pathway
Organism: Mycoplasmopsis bovis CQ-W70 (Prokaryotes > Bacteria > Mycoplasmatota > Mycoplasmopsis)
Derived from the reference map by orthology, which does not show that the pathway is active here.
Only part of this genome's gene assignments is listed here.

Reactions:
* Enzyme N6-(dihydrolipoyl)lysine => Enzyme N6-(lipoyl)lysine. Enzyme N6-(dihydrolipoyl)lysine + NAD+ <=> Enzyme N6-(lipoyl)lysine + NADH + H+ (R07618, EC 1.8.1.4). Catalysed by dihydrolipoyl dehydrogenase: K668_00505.

This pathway is Propanoate metabolism - Mycoplasmopsis bovis CQ-W70.
KEGG pathway mbq00640
Class: Metabolism > Carbohydrate metabolism
